Transport, extracellular in Lachnoclostridium nov ERR171281 (part 1 of 2)
Subsystem of AGORA2 Lachnoclostridium nov ERR171281, a genome-scale metabolic model of Lachnoclostridium nov ERR171281, version 2.01. It holds 169 reactions and 210 genes.
Reactions are grouped by the subsystem they have in other AGORA2 strains.

1. meso-2,6-Diaminoheptanedioate transport via proton symport, reversible
   meso-2,6-Diaminoheptanedioate [extracellular] + H+ [extracellular] <=> meso-2,6-Diaminoheptanedioate [cytoplasm] + H+ [cytoplasm]

2. Acetaldehyde Reversible Transport
   Acetaldehyde [extracellular] <=> Acetaldehyde [cytoplasm]
   MetaNetX MNXR95212

3. N-Acetyl-D-glucosamine transport via PEP:Pyr PTS, EC 2.7.1.69
   N-acetyl-D-glucosamine [extracellular] + Phosphoenolpyruvate [cytoplasm] => N-acetyl-D-glucosamine 6-phosphate(2-) [cytoplasm] + Pyruvate [cytoplasm]
   Genes: (ERR171281.contigs.RAST.CDS.3390 or ERR171281.contigs.RAST.CDS.3235) and ERR171281.contigs.RAST.CDS.2579 and (ERR171281.contigs.RAST.CDS.3390 or ERR171281.contigs.RAST.CDS.3235) and (ERR171281.contigs.RAST.CDS.3232 or ERR171281.contigs.RAST.CDS.4920)
   MetaNetX MNXR81468

4. acetate transporter
   Acetate [extracellular] <=> Acetate [cytoplasm]

5. Adenosine Transport Cnt3
   Adenosine [extracellular] + H+ [extracellular] <=> Adenosine [cytoplasm] + H+ [cytoplasm]
   Genes: ERR171281.contigs.RAST.CDS.5462
   MetaNetX MNXR491

6. 2-oxoglutarate reversible transport via symport
   2-Oxoglutarate [extracellular] + H+ [extracellular] <=> 2-Oxoglutarate [cytoplasm] + H+ [cytoplasm]
   Genes: ERR171281.contigs.RAST.CDS.2395
   MetaNetX MNXR599

7. L-alanyl-L-aspartate transport via ABC system
   L-alanyl-L-aspartate [extracellular] + ATP [cytoplasm] + H2O [cytoplasm] => ADP [cytoplasm] + L-alanyl-L-aspartate [cytoplasm] + H+ [cytoplasm] + phosphate [cytoplasm]
   Genes: ERR171281.contigs.RAST.CDS.3261 or ERR171281.contigs.RAST.CDS.2296 or ERR171281.contigs.RAST.CDS.3738 or ERR171281.contigs.RAST.CDS.2305 or ERR171281.contigs.RAST.CDS.4153 or ERR171281.contigs.RAST.CDS.5085 or ERR171281.contigs.RAST.CDS.5083 or ERR171281.contigs.RAST.CDS.2303 or ERR171281.contigs.RAST.CDS.2298 or ERR171281.contigs.RAST.CDS.4155 or ERR171281.contigs.RAST.CDS.2297 or ERR171281.contigs.RAST.CDS.3737 or ERR171281.contigs.RAST.CDS.5086 or ERR171281.contigs.RAST.CDS.3260 or ERR171281.contigs.RAST.CDS.2304 or ERR171281.contigs.RAST.CDS.4154 or ERR171281.contigs.RAST.CDS.2350 or ERR171281.contigs.RAST.CDS.3257 or ERR171281.contigs.RAST.CDS.4157 or ERR171281.contigs.RAST.CDS.5087 or ERR171281.contigs.RAST.CDS.2300 or ERR171281.contigs.RAST.CDS.2301 or ERR171281.contigs.RAST.CDS.3734 or ERR171281.contigs.RAST.CDS.1450
   MetaNetX MNXR66728

8. L-alanyl-L-glutamine transport via ABC system
   L-alanyl-L-glutamine [extracellular] + ATP [cytoplasm] + H2O [cytoplasm] => ADP [cytoplasm] + L-alanyl-L-glutamine [cytoplasm] + H+ [cytoplasm] + phosphate [cytoplasm]
   Genes: ERR171281.contigs.RAST.CDS.5085 or ERR171281.contigs.RAST.CDS.4153 or ERR171281.contigs.RAST.CDS.2305 or ERR171281.contigs.RAST.CDS.3738 or ERR171281.contigs.RAST.CDS.2296 or ERR171281.contigs.RAST.CDS.3261 or ERR171281.contigs.RAST.CDS.2298 or ERR171281.contigs.RAST.CDS.2303 or ERR171281.contigs.RAST.CDS.5083 or ERR171281.contigs.RAST.CDS.4155 or ERR171281.contigs.RAST.CDS.4154 or ERR171281.contigs.RAST.CDS.2304 or ERR171281.contigs.RAST.CDS.3260 or ERR171281.contigs.RAST.CDS.3737 or ERR171281.contigs.RAST.CDS.5086 or ERR171281.contigs.RAST.CDS.2297 or ERR171281.contigs.RAST.CDS.3257 or ERR171281.contigs.RAST.CDS.2350 or ERR171281.contigs.RAST.CDS.1450 or ERR171281.contigs.RAST.CDS.3734 or ERR171281.contigs.RAST.CDS.2301 or ERR171281.contigs.RAST.CDS.2300 or ERR171281.contigs.RAST.CDS.5087 or ERR171281.contigs.RAST.CDS.4157
   MetaNetX MNXR66733

9. L-alanyl-L-glutamate transport via ABC system
   L-alanyl-L-glutamate [extracellular] + ATP [cytoplasm] + H2O [cytoplasm] => ADP [cytoplasm] + L-alanyl-L-glutamate [cytoplasm] + H+ [cytoplasm] + phosphate [cytoplasm]
   Genes: ERR171281.contigs.RAST.CDS.5085 or ERR171281.contigs.RAST.CDS.4153 or ERR171281.contigs.RAST.CDS.2305 or ERR171281.contigs.RAST.CDS.3738 or ERR171281.contigs.RAST.CDS.3261 or ERR171281.contigs.RAST.CDS.2296 or ERR171281.contigs.RAST.CDS.4155 or ERR171281.contigs.RAST.CDS.2303 or ERR171281.contigs.RAST.CDS.2298 or ERR171281.contigs.RAST.CDS.5083 or ERR171281.contigs.RAST.CDS.2297 or ERR171281.contigs.RAST.CDS.5086 or ERR171281.contigs.RAST.CDS.3737 or ERR171281.contigs.RAST.CDS.2304 or ERR171281.contigs.RAST.CDS.3260 or ERR171281.contigs.RAST.CDS.4154 or ERR171281.contigs.RAST.CDS.2350 or ERR171281.contigs.RAST.CDS.3257 or ERR171281.contigs.RAST.CDS.1450 or ERR171281.contigs.RAST.CDS.3734 or ERR171281.contigs.RAST.CDS.2300 or ERR171281.contigs.RAST.CDS.2301 or ERR171281.contigs.RAST.CDS.5087 or ERR171281.contigs.RAST.CDS.4157
   MetaNetX MNXR27782

10. L-alanylglycine transport via ABC system
   L-alanylglycine [extracellular] + ATP [cytoplasm] + H2O [cytoplasm] => ADP [cytoplasm] + L-alanylglycine [cytoplasm] + H+ [cytoplasm] + phosphate [cytoplasm]
   Genes: ERR171281.contigs.RAST.CDS.2305 or ERR171281.contigs.RAST.CDS.3261 or ERR171281.contigs.RAST.CDS.2296 or ERR171281.contigs.RAST.CDS.3738 or ERR171281.contigs.RAST.CDS.4153 or ERR171281.contigs.RAST.CDS.5085 or ERR171281.contigs.RAST.CDS.2298 or ERR171281.contigs.RAST.CDS.2303 or ERR171281.contigs.RAST.CDS.5083 or ERR171281.contigs.RAST.CDS.4155 or ERR171281.contigs.RAST.CDS.3737 or ERR171281.contigs.RAST.CDS.5086 or ERR171281.contigs.RAST.CDS.2297 or ERR171281.contigs.RAST.CDS.4154 or ERR171281.contigs.RAST.CDS.3260 or ERR171281.contigs.RAST.CDS.2304 or ERR171281.contigs.RAST.CDS.2350 or ERR171281.contigs.RAST.CDS.3257 or ERR171281.contigs.RAST.CDS.5087 or ERR171281.contigs.RAST.CDS.4157 or ERR171281.contigs.RAST.CDS.2301 or ERR171281.contigs.RAST.CDS.2300 or ERR171281.contigs.RAST.CDS.3734 or ERR171281.contigs.RAST.CDS.1450
   MetaNetX MNXR66734

11. L-alanyl-L-histidine transport via ABC system
   L-alanyl-L-histidine [extracellular] + ATP [cytoplasm] + H2O [cytoplasm] => ADP [cytoplasm] + L-alanyl-L-histidine [cytoplasm] + H+ [cytoplasm] + phosphate [cytoplasm]
   Genes: ERR171281.contigs.RAST.CDS.4153 or ERR171281.contigs.RAST.CDS.5085 or ERR171281.contigs.RAST.CDS.2305 or ERR171281.contigs.RAST.CDS.3261 or ERR171281.contigs.RAST.CDS.2296 or ERR171281.contigs.RAST.CDS.3738 or ERR171281.contigs.RAST.CDS.4155 or ERR171281.contigs.RAST.CDS.5083 or ERR171281.contigs.RAST.CDS.2298 or ERR171281.contigs.RAST.CDS.2303 or ERR171281.contigs.RAST.CDS.3260 or ERR171281.contigs.RAST.CDS.2304 or ERR171281.contigs.RAST.CDS.4154 or ERR171281.contigs.RAST.CDS.2297 or ERR171281.contigs.RAST.CDS.3737 or ERR171281.contigs.RAST.CDS.5086 or ERR171281.contigs.RAST.CDS.3257 or ERR171281.contigs.RAST.CDS.2350 or ERR171281.contigs.RAST.CDS.2301 or ERR171281.contigs.RAST.CDS.2300 or ERR171281.contigs.RAST.CDS.5087 or ERR171281.contigs.RAST.CDS.4157 or ERR171281.contigs.RAST.CDS.3734 or ERR171281.contigs.RAST.CDS.1450
   MetaNetX MNXR66735

12. L-alanyl-L-leucine transport via ABC system
   L-alanyl-L-leucine [extracellular] + ATP [cytoplasm] + H2O [cytoplasm] => ADP [cytoplasm] + L-alanyl-L-leucine [cytoplasm] + H+ [cytoplasm] + phosphate [cytoplasm]
   Genes: ERR171281.contigs.RAST.CDS.4153 or ERR171281.contigs.RAST.CDS.5085 or ERR171281.contigs.RAST.CDS.2305 or ERR171281.contigs.RAST.CDS.3261 or ERR171281.contigs.RAST.CDS.2296 or ERR171281.contigs.RAST.CDS.3738 or ERR171281.contigs.RAST.CDS.4155 or ERR171281.contigs.RAST.CDS.2303 or ERR171281.contigs.RAST.CDS.2298 or ERR171281.contigs.RAST.CDS.5083 or ERR171281.contigs.RAST.CDS.2297 or ERR171281.contigs.RAST.CDS.3737 or ERR171281.contigs.RAST.CDS.5086 or ERR171281.contigs.RAST.CDS.2304 or ERR171281.contigs.RAST.CDS.3260 or ERR171281.contigs.RAST.CDS.4154 or ERR171281.contigs.RAST.CDS.2350 or ERR171281.contigs.RAST.CDS.3257 or ERR171281.contigs.RAST.CDS.2301 or ERR171281.contigs.RAST.CDS.2300 or ERR171281.contigs.RAST.CDS.5087 or ERR171281.contigs.RAST.CDS.4157 or ERR171281.contigs.RAST.CDS.3734 or ERR171281.contigs.RAST.CDS.1450
   MetaNetX MNXR66736

13. L-alanyl-L-threonine transport via ABC system
   L-alanyl-L-threonine [extracellular] + ATP [cytoplasm] + H2O [cytoplasm] => ADP [cytoplasm] + L-alanyl-L-threonine [cytoplasm] + H+ [cytoplasm] + phosphate [cytoplasm]
   Genes: ERR171281.contigs.RAST.CDS.3738 or ERR171281.contigs.RAST.CDS.3261 or ERR171281.contigs.RAST.CDS.2296 or ERR171281.contigs.RAST.CDS.2305 or ERR171281.contigs.RAST.CDS.5085 or ERR171281.contigs.RAST.CDS.4153 or ERR171281.contigs.RAST.CDS.4155 or ERR171281.contigs.RAST.CDS.2298 or ERR171281.contigs.RAST.CDS.2303 or ERR171281.contigs.RAST.CDS.5083 or ERR171281.contigs.RAST.CDS.3260 or ERR171281.contigs.RAST.CDS.2304 or ERR171281.contigs.RAST.CDS.4154 or ERR171281.contigs.RAST.CDS.2297 or ERR171281.contigs.RAST.CDS.3737 or ERR171281.contigs.RAST.CDS.5086 or ERR171281.contigs.RAST.CDS.3257 or ERR171281.contigs.RAST.CDS.2350 or ERR171281.contigs.RAST.CDS.2300 or ERR171281.contigs.RAST.CDS.2301 or ERR171281.contigs.RAST.CDS.5087 or ERR171281.contigs.RAST.CDS.4157 or ERR171281.contigs.RAST.CDS.3734 or ERR171281.contigs.RAST.CDS.1450
   MetaNetX MNXR79909

14. L-alanine transport in via proton symport
   L-alanine [extracellular] + H+ [extracellular] => L-alanine [cytoplasm] + H+ [cytoplasm]
   Genes: ERR171281.contigs.RAST.CDS.1099

15. Alanine-Sodium symporter
   L-alanine [extracellular] + Sodium [extracellular] <=> L-alanine [cytoplasm] + Sodium [cytoplasm]
   Genes: ERR171281.contigs.RAST.CDS.587
   MetaNetX MNXR637

16. arbutin transport via PEP:Pyr PTS
   Arbutin [extracellular] + Phosphoenolpyruvate [cytoplasm] => Arbutin 6-phosphate [cytoplasm] + Pyruvate [cytoplasm]
   Genes: (ERR171281.contigs.RAST.CDS.3232 or ERR171281.contigs.RAST.CDS.4920) and unknown genes and ERR171281.contigs.RAST.CDS.2579
   MetaNetX MNXR27756

17. L-arabinose transport via ABC system, EC 3.6.3.17
   L-arabinose [extracellular] + ATP [cytoplasm] + H2O [cytoplasm] => ADP [cytoplasm] + L-arabinose [cytoplasm] + H+ [cytoplasm] + phosphate [cytoplasm]
   Genes: (ERR171281.contigs.RAST.CDS.3267 and ERR171281.contigs.RAST.CDS.3268 and (ERR171281.contigs.RAST.CDS.2167 or ERR171281.contigs.RAST.CDS.3269)) or ERR171281.contigs.RAST.CDS.1645 or ERR171281.contigs.RAST.CDS.1653
   MetaNetX MNXR774

18. arsenobetaine transport in via ABC system
   Arsenobetaine [extracellular] + ATP [cytoplasm] + H2O [cytoplasm] => ADP [cytoplasm] + Arsenobetaine [cytoplasm] + H+ [cytoplasm] + phosphate [cytoplasm]
   Genes: ERR171281.contigs.RAST.CDS.5245 and unknown genes
   MetaNetX MNXR79898

19. arsenobetaine transport in via proton symport
   Arsenobetaine [extracellular] + H+ [extracellular] <=> Arsenobetaine [cytoplasm] + H+ [cytoplasm]
   Genes: ERR171281.contigs.RAST.CDS.3924 or ERR171281.contigs.RAST.CDS.1092 or ERR171281.contigs.RAST.CDS.4251
   MetaNetX MNXR79899

20. arsenite transport via diffusion
   arsenite [extracellular] <=> arsenite [cytoplasm]
   Genes: ERR171281.contigs.RAST.CDS.631 or ERR171281.contigs.RAST.CDS.478
   MetaNetX MNXR854

21. Arsenate transport via permease
   arsenate [extracellular] <=> arsenate [cytoplasm]
   Genes: ERR171281.contigs.RAST.CDS.631 or ERR171281.contigs.RAST.CDS.478
   MetaNetX MNXR66725

22. L-aspartate reversible transport via proton symport
   L-aspartate [extracellular] + H+ [extracellular] <=> L-aspartate [cytoplasm] + H+ [cytoplasm]
   Genes: ERR171281.contigs.RAST.CDS.4445
   MetaNetX MNXR873

23. Biotin transport via ABC system
   ATP [cytoplasm] + Biotin [extracellular] + H2O [cytoplasm] => ADP [cytoplasm] + Biotin [cytoplasm] + H+ [cytoplasm] + phosphate [cytoplasm]
   Genes: ERR171281.contigs.RAST.CDS.3832 or ERR171281.contigs.RAST.CDS.4218 or ERR171281.contigs.RAST.CDS.4332
   MetaNetX MNXR27598

24. Benzamide transport via proton symport
   Benzamide [extracellular] + H+ [extracellular] <=> Benzamide [cytoplasm] + H+ [cytoplasm]

25. beta-glucuronidase reaction product export Benzoate
   benzoate [cytoplasm] => benzoate [extracellular]

26. Calcium transport via proton antiport, irreversible
   calcium(2+) [extracellular] + H+ [cytoplasm] => calcium(2+) [cytoplasm] + H+ [extracellular]
   MetaNetX MNXR1036

27. cadmium transport out via ABC system, EC 3.6.3.3, 3.6.3.46
   ATP [cytoplasm] + Cadmium [cytoplasm] + H2O [cytoplasm] => ADP [cytoplasm] + Cadmium [extracellular] + H+ [cytoplasm] + phosphate [cytoplasm]
   Genes: ERR171281.contigs.RAST.CDS.93 or ERR171281.contigs.RAST.CDS.4601 or ERR171281.contigs.RAST.CDS.2314 or ERR171281.contigs.RAST.CDS.2651 or ERR171281.contigs.RAST.CDS.2312 or ERR171281.contigs.RAST.CDS.480 or ERR171281.contigs.RAST.CDS.2315 or ERR171281.contigs.RAST.CDS.3697
   MetaNetX MNXR19981

28. cadmium transport out via antiport, reversible
   Cadmium [cytoplasm] + H+ [extracellular] + potassium [extracellular] <=> Cadmium [extracellular] + H+ [cytoplasm] + potassium [cytoplasm]
   Genes: ERR171281.contigs.RAST.CDS.90
   MetaNetX MNXR79902

29. potassium transport via uniport reversible (facilitated diffusion)
   potassium [extracellular] <=> potassium [cytoplasm]
   MetaNetX MNXR3189

30. potassium proton antiporter irreversible
   H+ [extracellular] + potassium [cytoplasm] => H+ [cytoplasm] + potassium [extracellular]
   Genes: ERR171281.contigs.RAST.CDS.2602 or ERR171281.contigs.RAST.CDS.3782 or ERR171281.contigs.RAST.CDS.4162 or ERR171281.contigs.RAST.CDS.4916 or ERR171281.contigs.RAST.CDS.2603 or ERR171281.contigs.RAST.CDS.3781 or ERR171281.contigs.RAST.CDS.4161

31. H+/K+ Gastric/Non-Gastric P-ATPase And ABC ATPase, EC 3.6.3.10, 3.6.3.12
   ATP [cytoplasm] + H2O [cytoplasm] + potassium [extracellular] => ADP [cytoplasm] + H+ [extracellular] + potassium [cytoplasm] + phosphate [cytoplasm]
   Genes: ERR171281.contigs.RAST.CDS.2598 or ERR171281.contigs.RAST.CDS.2345 or ERR171281.contigs.RAST.CDS.2344 or ERR171281.contigs.RAST.CDS.2597 or ERR171281.contigs.RAST.CDS.2596 or ERR171281.contigs.RAST.CDS.2599 or ERR171281.contigs.RAST.CDS.2346 or ERR171281.contigs.RAST.CDS.2600
   MetaNetX MNXR100657

32. ammonium transport out via K+ antiport
   potassium [cytoplasm] + Ammonium [extracellular] => potassium [extracellular] + Ammonium [cytoplasm]
   Genes: ERR171281.contigs.RAST.CDS.515
   MetaNetX MNXR83450

33. Zinc transport out via antiport
   H+ [extracellular] + potassium [extracellular] + Zinc [cytoplasm] <=> H+ [cytoplasm] + potassium [cytoplasm] + Zinc [extracellular]
   Genes: ERR171281.contigs.RAST.CDS.90
   MetaNetX MNXR27629

34. zinc transport via ABC system, EC 3.6.3.5
   ATP [cytoplasm] + H2O [cytoplasm] + Zinc [extracellular] => ADP [cytoplasm] + H+ [cytoplasm] + phosphate [cytoplasm] + Zinc [cytoplasm]
   Genes: ERR171281.contigs.RAST.CDS.3543 and ERR171281.contigs.RAST.CDS.3542 and ERR171281.contigs.RAST.CDS.4547
   MetaNetX MNXR5385

35. cellobiose transport via PEPPyr PTS
   cellobiose [extracellular] + Phosphoenolpyruvate [cytoplasm] => 6-Phospho-beta-D-glucosyl-(1,4)-D-glucose [cytoplasm] + Pyruvate [cytoplasm]
   Genes: ((ERR171281.contigs.RAST.CDS.375 or ERR171281.contigs.RAST.CDS.457) and ERR171281.contigs.RAST.CDS.373) or ERR171281.contigs.RAST.CDS.374
   MetaNetX MNXR66727

36. L-cysteinylglycine transport via ABC system
   ATP [cytoplasm] + L-cysteinylglycine [extracellular] + H2O [cytoplasm] => ADP [cytoplasm] + L-cysteinylglycine [cytoplasm] + H+ [cytoplasm] + phosphate [cytoplasm]
   Genes: ERR171281.contigs.RAST.CDS.3738 or ERR171281.contigs.RAST.CDS.3261 or ERR171281.contigs.RAST.CDS.2296 or ERR171281.contigs.RAST.CDS.2305 or ERR171281.contigs.RAST.CDS.4153 or ERR171281.contigs.RAST.CDS.5085 or ERR171281.contigs.RAST.CDS.4155 or ERR171281.contigs.RAST.CDS.5083 or ERR171281.contigs.RAST.CDS.2303 or ERR171281.contigs.RAST.CDS.2298 or ERR171281.contigs.RAST.CDS.4154 or ERR171281.contigs.RAST.CDS.3260 or ERR171281.contigs.RAST.CDS.2304 or ERR171281.contigs.RAST.CDS.3737 or ERR171281.contigs.RAST.CDS.5086 or ERR171281.contigs.RAST.CDS.2297 or ERR171281.contigs.RAST.CDS.2350 or ERR171281.contigs.RAST.CDS.3257 or ERR171281.contigs.RAST.CDS.1450 or ERR171281.contigs.RAST.CDS.3734 or ERR171281.contigs.RAST.CDS.2301 or ERR171281.contigs.RAST.CDS.2300 or ERR171281.contigs.RAST.CDS.5087 or ERR171281.contigs.RAST.CDS.4157
   MetaNetX MNXR1130

37. choline transport via ABC system
   ATP [cytoplasm] + Choline [extracellular] + H2O [cytoplasm] => ADP [cytoplasm] + Choline [cytoplasm] + H+ [cytoplasm] + phosphate [cytoplasm]
   Genes: ((ERR171281.contigs.RAST.CDS.2363 or ERR171281.contigs.RAST.CDS.4500) and (ERR171281.contigs.RAST.CDS.4502 or ERR171281.contigs.RAST.CDS.2361) and (ERR171281.contigs.RAST.CDS.4501 or ERR171281.contigs.RAST.CDS.2362) and (ERR171281.contigs.RAST.CDS.4499 or ERR171281.contigs.RAST.CDS.2364)) or ERR171281.contigs.RAST.CDS.5244
   MetaNetX MNXR1145

38. choline transport via proton symport, reversible
   Choline [extracellular] + H+ [extracellular] <=> Choline [cytoplasm] + H+ [cytoplasm]
   Genes: ERR171281.contigs.RAST.CDS.4670
   MetaNetX MNXR1146

39. Choline ABC transport
   ATP [cytoplasm] + Choline sulfate [extracellular] + H2O [cytoplasm] => ADP [cytoplasm] + Choline sulfate [cytoplasm] + H+ [cytoplasm] + phosphate [cytoplasm]
   Genes: (ERR171281.contigs.RAST.CDS.2361 or ERR171281.contigs.RAST.CDS.4502) and (ERR171281.contigs.RAST.CDS.4500 or ERR171281.contigs.RAST.CDS.2363) and (ERR171281.contigs.RAST.CDS.4501 or ERR171281.contigs.RAST.CDS.2362) and (ERR171281.contigs.RAST.CDS.4499 or ERR171281.contigs.RAST.CDS.2364)
   MetaNetX MNXR1157

40. CO2 Transporter via Diffusion
   CO2 [extracellular] <=> CO2 [cytoplasm]
   MetaNetX MNXR96810

41. cobalt transport in/out via permease (no H+)
   Co2+ [cytoplasm] <=> Co2+ [extracellular]
   Genes: ERR171281.contigs.RAST.CDS.3061 or ERR171281.contigs.RAST.CDS.4439 or ERR171281.contigs.RAST.CDS.4403 or ERR171281.contigs.RAST.CDS.241
   MetaNetX MNXR82021

42. L-carnitine transport via ABC system
   ATP [cytoplasm] + L-Carnitine [extracellular] + H2O [cytoplasm] => ADP [cytoplasm] + L-Carnitine [cytoplasm] + H+ [cytoplasm] + phosphate [cytoplasm]
   Genes: (ERR171281.contigs.RAST.CDS.4500 or ERR171281.contigs.RAST.CDS.2363) and (ERR171281.contigs.RAST.CDS.2361 or ERR171281.contigs.RAST.CDS.4502) and (ERR171281.contigs.RAST.CDS.4499 or ERR171281.contigs.RAST.CDS.2364) and (ERR171281.contigs.RAST.CDS.2362 or ERR171281.contigs.RAST.CDS.4501)
   MetaNetX MNXR93923

43. chromate transport out via proton antiport
   chromate [cytoplasm] + H+ [extracellular] <=> chromate [extracellular] + H+ [cytoplasm]
   Genes: ERR171281.contigs.RAST.CDS.3056
   MetaNetX MNXR79905

44. Crotono-betaine ABC transport
   ATP [cytoplasm] + crotonobetaine [extracellular] + H2O [cytoplasm] => ADP [cytoplasm] + crotonobetaine [cytoplasm] + H+ [cytoplasm] + phosphate [cytoplasm]
   Genes: unknown gene and ERR171281.contigs.RAST.CDS.5245 and unknown gene
   MetaNetX MNXR1315

45. Cytidine Transport in via Proton Symport, Reversible
   Cytidine [extracellular] + H+ [extracellular] <=> Cytidine [cytoplasm] + H+ [cytoplasm]
   Genes: ERR171281.contigs.RAST.CDS.5462
   MetaNetX MNXR1379

46. diacetyl transport out via proton antiport
   Diacetyl [cytoplasm] + H+ [extracellular] => Diacetyl [extracellular] + H+ [cytoplasm]

47. deoxyadenosine transport in via proton symport reversible
   2-deoxyadenosine [extracellular] + H+ [extracellular] <=> 2-deoxyadenosine [cytoplasm] + H+ [cytoplasm]
   Genes: unknown gene and ERR171281.contigs.RAST.CDS.5462
   MetaNetX MNXR1406

48. D-Alanine Transport via Proton Symport
   D-alanine [extracellular] + H+ [extracellular] <=> D-alanine [cytoplasm] + H+ [cytoplasm]
   Genes: ERR171281.contigs.RAST.CDS.4616 or ERR171281.contigs.RAST.CDS.4488 or ERR171281.contigs.RAST.CDS.3418 or ERR171281.contigs.RAST.CDS.1099 or ((ERR171281.contigs.RAST.CDS.3418 or ERR171281.contigs.RAST.CDS.4616 or ERR171281.contigs.RAST.CDS.4488) and unknown gene)
   MetaNetX MNXR97135

49. deoxycytidine transport in via proton symport reversible
   Deoxycytidine [extracellular] + H+ [extracellular] <=> Deoxycytidine [cytoplasm] + H+ [cytoplasm]
   Genes: ERR171281.contigs.RAST.CDS.5462
   MetaNetX MNXR1480

50. Fatty acid (dodecanoate) transport via facilitated irreversible diffusion
   laurate [extracellular] <=> laurate [cytoplasm]
   MetaNetX MNXR1481

51. Dextrin uptake via ABC transporter
   ATP [cytoplasm] + Dextrin [extracellular] + H2O [cytoplasm] => ADP [cytoplasm] + Dextrin [cytoplasm] + H+ [cytoplasm] + phosphate [cytoplasm]

52. deoxyguanosine transport in via proton symport
   Deoxyguanosine [extracellular] + H+ [extracellular] => Deoxyguanosine [cytoplasm] + H+ [cytoplasm]
   Genes: ERR171281.contigs.RAST.CDS.5462
   MetaNetX MNXR1529

53. deoxyinosine transport in via proton symport
   Deoxyinosine [extracellular] + H+ [extracellular] => Deoxyinosine [cytoplasm] + H+ [cytoplasm]
   Genes: ERR171281.contigs.RAST.CDS.5462
   MetaNetX MNXR1603

54. Deoxyribose transport via ABC system
   ATP [cytoplasm] + 2-deoxy-D-ribose [extracellular] + H2O [cytoplasm] => ADP [cytoplasm] + 2-deoxy-D-ribose [cytoplasm] + H+ [cytoplasm] + phosphate [cytoplasm]
   Genes: unknown gene and ERR171281.contigs.RAST.CDS.2442 and unknown gene and ERR171281.contigs.RAST.CDS.4563
   MetaNetX MNXR53371

55. d_Serine transport via proton symport
   H+ [extracellular] + D-serine [extracellular] <=> H+ [cytoplasm] + D-serine [cytoplasm]
   Genes: ERR171281.contigs.RAST.CDS.3418 or ERR171281.contigs.RAST.CDS.4488 or ERR171281.contigs.RAST.CDS.4616
   MetaNetX MNXR1803

56. deoxyuridine transport in via proton symport
   Deoxyuridine [extracellular] + H+ [extracellular] => Deoxyuridine [cytoplasm] + H+ [cytoplasm]
   Genes: ERR171281.contigs.RAST.CDS.5462
   MetaNetX MNXR1815

57. D-Lactate Transport via Proton Symport
   H+ [extracellular] + D-lactate [extracellular] <=> H+ [cytoplasm] + D-lactate [cytoplasm]
   MetaNetX MNXR97838

58. ethanol reversible transport via proton symport
   Ethanol [extracellular] + H+ [extracellular] <=> Ethanol [cytoplasm] + H+ [cytoplasm]

59. iron (II) transport via ABC system
   ATP [cytoplasm] + Fe2+ [extracellular] + H2O [cytoplasm] => ADP [cytoplasm] + Fe2+ [cytoplasm] + H+ [cytoplasm] + phosphate [cytoplasm]
   Genes: ERR171281.contigs.RAST.CDS.4592 or ERR171281.contigs.RAST.CDS.1839 or ERR171281.contigs.RAST.CDS.3691 or ERR171281.contigs.RAST.CDS.4593 or ERR171281.contigs.RAST.CDS.2759
   MetaNetX MNXR2211

60. iron (III) transport via ABC system, EC 3.6.3.30
   ATP [cytoplasm] + Fe3+ [extracellular] + H2O [cytoplasm] => ADP [cytoplasm] + Fe3+ [cytoplasm] + H+ [cytoplasm] + phosphate [cytoplasm]
   MetaNetX MNXR2227

61. iron III transport
   Fe3+ [extracellular] => Fe3+ [cytoplasm]
   Genes: ERR171281.contigs.RAST.CDS.4430 and ERR171281.contigs.RAST.CDS.4429
   MetaNetX MNXR2228

62. Ferrichrome transport via ABC module
   ATP [cytoplasm] + Ferrichrome [extracellular] + H2O [cytoplasm] => ADP [cytoplasm] + Ferrichrome [cytoplasm] + H+ [cytoplasm] + phosphate [cytoplasm]
   Genes: (ERR171281.contigs.RAST.CDS.4032 and ERR171281.contigs.RAST.CDS.4033 and ERR171281.contigs.RAST.CDS.4035) or unknown genes and ERR171281.contigs.RAST.CDS.5319 and unknown gene) or (ERR171281.contigs.RAST.CDS.4241 and ERR171281.contigs.RAST.CDS.4242) or ERR171281.contigs.RAST.CDS.4709 or ERR171281.contigs.RAST.CDS.4243
   MetaNetX MNXR2233

63. iron (III) dicitrate transport via ABC system
   ATP [cytoplasm] + 2 Citrate [extracellular] + Fe3+ [extracellular] + H2O [cytoplasm] => ADP [cytoplasm] + 2 Citrate [cytoplasm] + Fe3+ [cytoplasm] + H+ [cytoplasm] + phosphate [cytoplasm]
   Genes: ERR171281.contigs.RAST.CDS.5358
   MetaNetX MNXR2236

64. formate transport in via proton symport
   Formate [extracellular] + H+ [extracellular] <=> Formate [cytoplasm] + H+ [cytoplasm]
   Genes: ERR171281.contigs.RAST.CDS.4464 or ERR171281.contigs.RAST.CDS.338
   MetaNetX MNXR2278

65. D-fructose transport via PEP:Pyr PTS
   D-Fructose [extracellular] + Phosphoenolpyruvate [cytoplasm] => D-Fructose 1-phosphate [cytoplasm] + Pyruvate [cytoplasm]
   Genes: ERR171281.contigs.RAST.CDS.2579 and (ERR171281.contigs.RAST.CDS.5268 or ERR171281.contigs.RAST.CDS.2583) and (ERR171281.contigs.RAST.CDS.3232 or ERR171281.contigs.RAST.CDS.4920) and (ERR171281.contigs.RAST.CDS.5268 or ERR171281.contigs.RAST.CDS.2583) and (ERR171281.contigs.RAST.CDS.2583 or ERR171281.contigs.RAST.CDS.5268)
   MetaNetX MNXR82881

66. Galactitol transport via PEP:Pyr PTS
   galactitol [extracellular] + Phosphoenolpyruvate [cytoplasm] => Galactitol 1-phosphate [cytoplasm] + Pyruvate [cytoplasm]
   Genes: unknown gene and (ERR171281.contigs.RAST.CDS.3232 or ERR171281.contigs.RAST.CDS.4920) and unknown gene and ERR171281.contigs.RAST.CDS.2579 and unknown gene
   MetaNetX MNXR2532

67. D-galactose transport via ABC system, EC 3.6.3.17
   ATP [cytoplasm] + D-Galactose [extracellular] + H2O [cytoplasm] => ADP [cytoplasm] + D-Galactose [cytoplasm] + H+ [cytoplasm] + phosphate [cytoplasm]
   Genes: ERR171281.contigs.RAST.CDS.178 and (ERR171281.contigs.RAST.CDS.179 or ERR171281.contigs.RAST.CDS.180) and ERR171281.contigs.RAST.CDS.177
   MetaNetX MNXR50923

68. D-glucosamine transport via PEP:Pyr PTS
   D-Glucosamine [extracellular] + Phosphoenolpyruvate [cytoplasm] => D-Glucosamine 6-phosphate [cytoplasm] + Pyruvate [cytoplasm]
   Genes: ERR171281.contigs.RAST.CDS.2579 and (ERR171281.contigs.RAST.CDS.4920 or ERR171281.contigs.RAST.CDS.3232)
   MetaNetX MNXR2545

69. gbbtn[c] ABC transport
   ATP [cytoplasm] + gamma-butyrobetaine [extracellular] + H2O [cytoplasm] => ADP [cytoplasm] + gamma-butyrobetaine [cytoplasm] + H+ [cytoplasm] + phosphate [cytoplasm]
   Genes: ERR171281.contigs.RAST.CDS.5245 and unknown genes
   MetaNetX MNXR93926

70. Glycoaldehydye reversible transport
   glycolaldehyde [extracellular] <=> glycolaldehyde [cytoplasm]
   MetaNetX MNXR2566

71. D-gluconate transport via proton symport, reversible
   D-gluconate [extracellular] + H+ [extracellular] <=> D-gluconate [cytoplasm] + H+ [cytoplasm]
   Genes: ERR171281.contigs.RAST.CDS.4526
   MetaNetX MNXR2667

72. D-glucose transport via ABC system, EC 3.6.3.17
   ATP [cytoplasm] + D-glucose [extracellular] + H2O [cytoplasm] => ADP [cytoplasm] + D-glucose [cytoplasm] + H+ [cytoplasm] + phosphate [cytoplasm]
   Genes: ((ERR171281.contigs.RAST.CDS.3269 or ERR171281.contigs.RAST.CDS.2167) and ERR171281.contigs.RAST.CDS.3268 and ERR171281.contigs.RAST.CDS.3267) or ERR171281.contigs.RAST.CDS.1645 or ERR171281.contigs.RAST.CDS.1653
   MetaNetX MNXR93922

73. D-glucose transport via PEP:Pyr PTS
   D-glucose [extracellular] + Phosphoenolpyruvate [cytoplasm] => D-Glucose 6-phosphate [cytoplasm] + Pyruvate [cytoplasm]
   Genes: ((ERR171281.contigs.RAST.CDS.3234 or ERR171281.contigs.RAST.CDS.4580 or ERR171281.contigs.RAST.CDS.1174) and ERR171281.contigs.RAST.CDS.4580 and ERR171281.contigs.RAST.CDS.4580) or (ERR171281.contigs.RAST.CDS.4580 and ERR171281.contigs.RAST.CDS.2579 and ERR171281.contigs.RAST.CDS.4580 and (ERR171281.contigs.RAST.CDS.4920 or ERR171281.contigs.RAST.CDS.3232) and (ERR171281.contigs.RAST.CDS.4580 or ERR171281.contigs.RAST.CDS.1174 or ERR171281.contigs.RAST.CDS.3234))
   MetaNetX MNXR93928

74. L-glutamine transport via ABC system, EC 3.6.3.21
   ATP [cytoplasm] + L-glutamine [extracellular] + H2O [cytoplasm] => ADP [cytoplasm] + L-glutamine [cytoplasm] + H+ [cytoplasm] + phosphate [cytoplasm]
   Genes: unknown genes and ERR171281.contigs.RAST.CDS.3301
   MetaNetX MNXR2704

75. L-glutamate transport via ABC system, EC 3.6.3.21
   ATP [cytoplasm] + L-glutamate [extracellular] + H2O [cytoplasm] => ADP [cytoplasm] + L-glutamate [cytoplasm] + H+ [cytoplasm] + phosphate [cytoplasm]
   Genes: ERR171281.contigs.RAST.CDS.3300
   MetaNetX MNXR39726

76. L-glutamate transport via proton symport, reversible
   L-glutamate [extracellular] + H+ [extracellular] <=> L-glutamate [cytoplasm] + H+ [cytoplasm]
   Genes: ERR171281.contigs.RAST.CDS.4445
   MetaNetX MNXR31615

77. Glycyl-L-asparagine transport via ABC system
   ATP [cytoplasm] + Glycyl-L-asparagine [extracellular] + H2O [cytoplasm] => ADP [cytoplasm] + Glycyl-L-asparagine [cytoplasm] + H+ [cytoplasm] + phosphate [cytoplasm]
   Genes: ERR171281.contigs.RAST.CDS.2305 or ERR171281.contigs.RAST.CDS.3738 or ERR171281.contigs.RAST.CDS.2296 or ERR171281.contigs.RAST.CDS.3261 or ERR171281.contigs.RAST.CDS.5085 or ERR171281.contigs.RAST.CDS.4153 or ERR171281.contigs.RAST.CDS.2303 or ERR171281.contigs.RAST.CDS.2298 or ERR171281.contigs.RAST.CDS.5083 or ERR171281.contigs.RAST.CDS.4155 or ERR171281.contigs.RAST.CDS.4154 or ERR171281.contigs.RAST.CDS.2304 or ERR171281.contigs.RAST.CDS.3260 or ERR171281.contigs.RAST.CDS.3737 or ERR171281.contigs.RAST.CDS.5086 or ERR171281.contigs.RAST.CDS.2297 or ERR171281.contigs.RAST.CDS.3257 or ERR171281.contigs.RAST.CDS.2350 or ERR171281.contigs.RAST.CDS.5087 or ERR171281.contigs.RAST.CDS.4157 or ERR171281.contigs.RAST.CDS.2300 or ERR171281.contigs.RAST.CDS.2301 or ERR171281.contigs.RAST.CDS.1450 or ERR171281.contigs.RAST.CDS.3734
   MetaNetX MNXR66738

78. Glycyl-L-aspartate transport via ABC system
   ATP [cytoplasm] + Glycyl-L-aspartate [extracellular] + H2O [cytoplasm] => ADP [cytoplasm] + Glycyl-L-aspartate [cytoplasm] + H+ [cytoplasm] + phosphate [cytoplasm]
   Genes: ERR171281.contigs.RAST.CDS.4153 or ERR171281.contigs.RAST.CDS.5085 or ERR171281.contigs.RAST.CDS.3738 or ERR171281.contigs.RAST.CDS.2296 or ERR171281.contigs.RAST.CDS.3261 or ERR171281.contigs.RAST.CDS.2305 or ERR171281.contigs.RAST.CDS.4155 or ERR171281.contigs.RAST.CDS.2303 or ERR171281.contigs.RAST.CDS.2298 or ERR171281.contigs.RAST.CDS.5083 or ERR171281.contigs.RAST.CDS.5086 or ERR171281.contigs.RAST.CDS.3737 or ERR171281.contigs.RAST.CDS.2297 or ERR171281.contigs.RAST.CDS.4154 or ERR171281.contigs.RAST.CDS.2304 or ERR171281.contigs.RAST.CDS.3260 or ERR171281.contigs.RAST.CDS.3257 or ERR171281.contigs.RAST.CDS.2350 or ERR171281.contigs.RAST.CDS.2300 or ERR171281.contigs.RAST.CDS.2301 or ERR171281.contigs.RAST.CDS.5087 or ERR171281.contigs.RAST.CDS.4157 or ERR171281.contigs.RAST.CDS.3734 or ERR171281.contigs.RAST.CDS.1450
   MetaNetX MNXR66732

79. Glycine betaine transport via ABC system
   ATP [cytoplasm] + glycine betaine [extracellular] + H2O [cytoplasm] => ADP [cytoplasm] + glycine betaine [cytoplasm] + H+ [cytoplasm] + phosphate [cytoplasm]
   Genes: unknown genes and ERR171281.contigs.RAST.CDS.5245) or ERR171281.contigs.RAST.CDS.5245
   MetaNetX MNXR2744

80. Glycine betaine transport via proton symport, reversible
   glycine betaine [extracellular] + H+ [extracellular] <=> glycine betaine [cytoplasm] + H+ [cytoplasm]
   Genes: ERR171281.contigs.RAST.CDS.3924 or ERR171281.contigs.RAST.CDS.1092 or ERR171281.contigs.RAST.CDS.4251
   MetaNetX MNXR2745

81. sn-Glycerol 3-phosphate transport via ABC system, EC 3.6.3.20
   ATP [cytoplasm] + Glycerol 3-phosphate [extracellular] + H2O [cytoplasm] => ADP [cytoplasm] + Glycerol 3-phosphate [cytoplasm] + H+ [cytoplasm] + phosphate [cytoplasm]
   Genes: ERR171281.contigs.RAST.CDS.1650 or ERR171281.contigs.RAST.CDS.4166
   MetaNetX MNXR2750

82. Gly-Cys ABC transporter
   ATP [cytoplasm] + Gly-Cys [extracellular] + H2O [cytoplasm] => ADP [cytoplasm] + Gly-Cys [cytoplasm] + H+ [cytoplasm] + phosphate [cytoplasm]
   Genes: ERR171281.contigs.RAST.CDS.4153 or ERR171281.contigs.RAST.CDS.5085 or ERR171281.contigs.RAST.CDS.2296 or ERR171281.contigs.RAST.CDS.3261 or ERR171281.contigs.RAST.CDS.3738 or ERR171281.contigs.RAST.CDS.2305 or ERR171281.contigs.RAST.CDS.4155 or ERR171281.contigs.RAST.CDS.2298 or ERR171281.contigs.RAST.CDS.2303 or ERR171281.contigs.RAST.CDS.5083 or ERR171281.contigs.RAST.CDS.4154 or ERR171281.contigs.RAST.CDS.2304 or ERR171281.contigs.RAST.CDS.3260 or ERR171281.contigs.RAST.CDS.3737 or ERR171281.contigs.RAST.CDS.5086 or ERR171281.contigs.RAST.CDS.2297 or ERR171281.contigs.RAST.CDS.2350 or ERR171281.contigs.RAST.CDS.3257 or ERR171281.contigs.RAST.CDS.3734 or ERR171281.contigs.RAST.CDS.1450 or ERR171281.contigs.RAST.CDS.2300 or ERR171281.contigs.RAST.CDS.2301 or ERR171281.contigs.RAST.CDS.5087 or ERR171281.contigs.RAST.CDS.4157
   MetaNetX MNXR29608